# Cardiolipin Biosynthesis CL(22:5(4Z,7Z,10Z,13Z,16Z)/22:6(4Z,7Z,10Z,13Z,16Z,19Z)/20:4(5Z,8Z,11Z,14Z)/18:0) (SMP0287652)

Organism: Homo sapiens
Category: Metabolite Pathway / Metabolic

## Summary
Cardiolipin (CL) is an important component of the inner mitochondrial membrane where it constitutes about 20% of the total lipid composition. It is essential for the optimal function of numerous enzymes that are involved in mitochondrial energy metabolism (Wikipedia). Cardiolipin biosynthesis occurs mainly in the mitochondria, but there also exists an alternative synthesis route for CDP-diacylglycerol that takes place in the endoplasmic reticulum. This second route may supplement this pathway. All membrane-localized enzymes are coloured dark green in the image. First, dihydroxyacetone phosphate (or glycerone phosphate) from glycolysis is used by the cytosolic enzyme glycerol-3-phosphate dehydrogenase [NAD(+)] to synthesize sn-glycerol 3-phosphate. Second, the mitochondrial outer membrane enzyme glycerol-3-phosphate acyltransferase esterifies an acyl-group to the sn-1 position of sn-glycerol 3-phosphate to form 1-acyl-sn-glycerol 3-phosphate (lysophosphatidic acid or LPA). Third, the enzyme 1-acyl-sn-glycerol-3-phosphate acyltransferase converts LPA into phosphatidic acid (PA or 1,2-diacyl-sn-glycerol 3-phosphate) by esterifying an acyl-group to the sn-2 position of the glycerol backbone. PA is then transferred to the inner mitochondrial membrane to continue cardiolipin synthesis. Fourth, magnesium-dependent phosphatidate cytidylyltransferase catalyzes the conversion of PA into CDP-diacylglycerol. Fifth, CDP-diacylglycerol--glycerol-3-phosphate 3-phosphatidyltransferase synthesizes phosphatidylglycerophosphate (PGP). Sixth, phosphatidylglycerophosphatase and protein-tyrosine phosphatase dephosphorylates PGP to form phosphatidylglycerol (PG). Last, cardiolipin synthase catalyzes the synthesis of cardiolipin by transferring a phosphatidyl group from a second CDP-diacylglycerol to PG. It requires a divalent metal cation cofactor.

## Proteins
Glycerol-3-phosphate dehydrogenase [NAD(+)], cytoplasmic (GPD1, P21695); 1-Acyl-sn-glycerol-3-phosphate acyltransferase epsilon (AGPAT5, Q9NUQ2); Phosphatidate cytidylyltransferase 2 (CDS2, O95674); CDP-diacylglycerol--glycerol-3-phosphate 3-phosphatidyltransferase, mitochondrial (PGS1, Q32NB8); Phosphatidylglycerophosphatase and protein-tyrosine phosphatase 1 (PTPMT1, Q8WUK0); Cardiolipin synthase (CRLS1, Q9UJA2); Glycerol-3-phosphate acyltransferase

## Genes in the diagram
GPAM

## Metabolites
CDP-DG(20:4(5Z,8Z,11Z,14Z)/18:0); CDP-DG(22:5(4Z,7Z,10Z,13Z,16Z)/22:6(4Z,7Z,10Z,13Z,16Z,19Z)); Coenzyme A; Cytidine monophosphate; Cytidine triphosphate; Dihydroxyacetone phosphate; Docosahexaenoyl-CoA; Glycerol 3-phosphate; Hydrogen Ion; LysoPA(22:5(4Z,7Z,10Z,13Z,16Z)/0:0); NAD; NADH; Osbondoyl-CoA; PA(22:5(4Z,7Z,10Z,13Z,16Z)/22:6(4Z,7Z,10Z,13Z,16Z,19Z)); PG(16:0/16:0); PGP(22:5(4Z,7Z,10Z,13Z,16Z)/22:6(4Z,7Z,10Z,13Z,16Z,19Z)); Phosphate; Pyrophosphate; Water

## Reactions among these elements
1. Dihydroxyacetone phosphate + NADH => Glycerol 3-phosphate + NAD; enzyme: Glycerol-3-phosphate dehydrogenase [NAD(+)], cytoplasmic (GPD1)
2. Osbondoyl-CoA + Glycerol 3-phosphate => Coenzyme A + LysoPA(22:5(4Z,7Z,10Z,13Z,16Z)/0:0); enzyme: Glycerol-3-phosphate acyltransferase (GPAM)
3. LysoPA(22:5(4Z,7Z,10Z,13Z,16Z)/0:0) + Docosahexaenoyl-CoA => PA(22:5(4Z,7Z,10Z,13Z,16Z)/22:6(4Z,7Z,10Z,13Z,16Z,19Z)) + Coenzyme A; enzyme: 1-Acyl-sn-glycerol-3-phosphate acyltransferase epsilon (AGPAT5)
4. Cytidine triphosphate + PA(22:5(4Z,7Z,10Z,13Z,16Z)/22:6(4Z,7Z,10Z,13Z,16Z,19Z)) => Pyrophosphate + CDP-DG(22:5(4Z,7Z,10Z,13Z,16Z)/22:6(4Z,7Z,10Z,13Z,16Z,19Z)); enzyme: Phosphatidate cytidylyltransferase 2 (CDS2)
5. CDP-DG(22:5(4Z,7Z,10Z,13Z,16Z)/22:6(4Z,7Z,10Z,13Z,16Z,19Z)) + Glycerol 3-phosphate => PGP(22:5(4Z,7Z,10Z,13Z,16Z)/22:6(4Z,7Z,10Z,13Z,16Z,19Z)) + Cytidine monophosphate; enzyme: CDP-diacylglycerol--glycerol-3-phosphate 3-phosphatidyltransferase, mitochondrial (PGS1)

## References
PMID 16678169, PMID 21173190, PMID 22409430, PMID 18238778, PMID 16460752, PMID 24549054, PMID 7772607, PMID 14702039, PMID 17974005